Path2Models BMID000000142464: D-Alanine metabolism
Organism: Legionella pneumophila subsp. pneumophila (strain Philadelphia 1 / ATCC 33152 / DSM 7513)
3 reactions and 3 genes.
The model assigns no subsystems; reactions are grouped by the KEGG pathway of their KEGG reaction, so a group may be only a fragment of its pathway. Arrows are two-way because the pipeline did not curate directions.

- H(+) + D-alanyl-D-alanine + ADP + phosphate <=> 2 D-alanine zwitterion + ATP in the intracellular. D-alanine:D-alanine ligase (ADP-forming) (EC 6.3.2.4), encoded by LPE509_00423. KEGG R01150.
- pyruvate + D-glutamate <=> D-alanine zwitterion + 2-oxoglutarate in the intracellular. D-Alanine:2-oxoglutarate aminotransferase (EC 2.6.1.21), encoded by LPE509_01693. KEGG R01148.
- D-alanine zwitterion <=> L-alanine zwitterion in the intracellular. alanine racemase (EC 5.1.1.1), encoded by LPE509_02474. KEGG R00401.

Genes: LPE509_00423, LPE509_01693, LPE509_02474